One subsystem of Lahtvee2016 - Automatically generated model for S. cerevisiae - etoh60_2 (BioModels MODEL1511100007), a genome-scale metabolic model of Saccharomyces cerevisiae: 14 reactions.

- fumarate + H2O <-> malate in the cytosol. Fumarate hydratase, mitochondrial (EC 4.2.1.2), no gene assigned.
- diphosphate + H2O -> 2 phosphate in the cytosol. Inorganic pyrophosphatase (EC 3.6.1.1), no gene assigned.
- ADP [mitochondria] + phosphate [mitochondria] + 3.3 H(+) [cytosol] -> ATP [mitochondria] + 3.3 H(+) [mitochondria] + H2O [mitochondria]. ATP synthase complex, mitochondrial, no gene assigned.
- NADH [cytosol] + ubiquinone-9 [mitochondria] -> NAD(+) [cytosol] + ubiquinol-9 [mitochondria]. External NADH-ubiquinone oxidoreductase 1, mitochondrial (EC 1.6.5.3), no gene assigned.
- NADH + ubiquinone-9 -> NAD(+) + ubiquinol-9 in the mitochondria. NADH-ubiquinone oxidoreductase, mitochondrial (EC 1.6.5.3), no gene assigned.
- NAD(+) + malate <-> NADH + oxaloacetate in the mitochondria. Malate dehydrogenase, mitochondrial (EC 1.1.1.37), no gene assigned.
- FADH2 + ubiquinone-9 <-> FAD + ubiquinol-9 in the mitochondria. Succinate dehydrogenase [ubiquinone] cytochrome b subunit, mitochondrial (EC 1.3.5.1), no gene assigned.
- ubiquinone-9 [mitochondria] + formate [cytosol] -> CO2 [cytosol] + 2 H(+) [extracellular] + ubiquinol-9 [mitochondria]. Formate dehydrogenase (EC 1.2.2.1), no gene assigned.
- O2 [mitochondria] + 4 H(+) [mitochondria] + 4 ferrocytochrome c [mitochondria] -> 4 H(+) [cytosol] + 2 H2O [mitochondria] + 4 ferricytochrome c [mitochondria]. Cytochrome c oxidase subunit 1 (EC 1.9.3.1), no gene assigned.
- NADPH [cytosol] + 2 ferricytochrome c [mitochondria] -> NADP(+) [cytosol] + 2 ferrocytochrome c [mitochondria]. NADPH--cytochrome P450 reductase (EC 1.6.2.4), no gene assigned.
- 2 H(+) [mitochondria] + 2 ferricytochrome c [mitochondria] + ubiquinol-9 [mitochondria] -> ubiquinone-9 [mitochondria] + 2 H(+) [cytosol] + 2 ferrocytochrome c [mitochondria]. Cytochrome b-c1 complex subunit Rieske, mitochondrial (EC 1.10.2.2), no gene assigned.
- fumarate + H2O <-> malate in the mitochondria. Fumarate hydratase, mitochondrial (EC 4.2.1.2), no gene assigned.
- FADH2 + fumarate -> FAD + succinate in the mitochondria. Fumarate reductase, no gene assigned.
- FAD + succinate <-> FADH2 + fumarate in the mitochondria. Succinate dehydrogenase [ubiquinone] cytochrome b subunit, mitochondrial (EC 1.3.5.1), no gene assigned.

Subsystem: Oxidative phosphorylation